One subsystem of 1262989.0 (lanl/friendlyNets), a genome-scale metabolic model of Firmicutes bacterium CAG:94: 13 reactions and 8 genes.
The model file names no subsystems; reactions are grouped by the subsystem or pathway that their identifiers have in BiGG, VMH, KEGG or MetaCyc, so a group may be only a fragment of its pathway.

reaction | equation | compartment | EC | gene rule | PMID
L-aspartate-4-semialdehyde hydro-lyase [adding pyruvate and cyclizing; (2S,4S)-4-hydroxy-2,3,4,5-tetrahydrodipicolinate-forming] | Pyruvate + L-Aspartate4-semialdehyde <-> (2S,4S)-4-Hydroxy-2,3,4,5-tetrahydrodipicolinate + H2O + H+ | cytosol | 4.3.3.7 | CDD31128.1 or CDD30920.1 | -
2,3,4,5-tetrahydrodipicolinate:NADP+ 4-oxidoreductase | H2O + NADP + tetrahydrodipicolinate <-> NADPH + H+ + (2S,4S)-4-Hydroxy-2,3,4,5-tetrahydrodipicolinate | cytosol | - | CDD31127.1 | -
2,3,4,5-tetrahydrodipicolinate:NAD+ 4-oxidoreductase | H2O + NAD + tetrahydrodipicolinate <-> NADH + H+ + (2S,4S)-4-Hydroxy-2,3,4,5-tetrahydrodipicolinate | cytosol | 1.17.1.8 | CDD31127.1 | -
rxn03012 | L-2-Amino-6-oxopimelate -> H2O + H+ + tetrahydrodipicolinate | cytosol | 3.5.99.- | - | -
2,3,4,5-Tetrahydrodipicolinate:NADP+ oxidoreductase | NADP + tetrahydrodipicolinate <-> NADPH + H+ + Dihydrodipicolinate | cytosol | 1.3.1.26 | CDD31127.1 | -
Acetyl-CoA:L-2,3,4,5-tetrahydrodipicolinate N2-acetyltransferase | H2O + Acetyl-CoA + tetrahydrodipicolinate -> CoA + L-2-Acetamido-6-oxopimelate | cytosol | 2.3.1.89 | - | -
Acetyl-L,L-diaminopimelate aminotransferase | L-2-Acetamido-6-oxopimelate + L-Glutamate -> N-acetyl-LL-2,6-diaminopimelate + 2-Oxoglutarate | cytosol | 2.6.1.- | - | -
LL-2,6-diaminoheptanedioate:2-oxoglutarate aminotransferase | 2-Oxoglutarate + LL-2,6-Diaminopimelate -> tetrahydrodipicolinate + H2O + L-Glutamate + H+ | cytosol | 2.6.1.83 | CDD31359.1 | -
N6-Acetyl-LL-2,6-diaminoheptanedioate amidohydrolase | H2O + N-acetyl-LL-2,6-diaminopimelate -> Acetate + LL-2,6-Diaminopimelate | cytosol | 3.5.1.47 | - | -
LL-2,6-Diaminoheptanedioate 2-epimerase | LL-2,6-Diaminopimelate <-> meso-2,6-Diaminopimelate | cytosol | 5.1.1.7 | CDD31361.1 | -
UDP-N-acetylmuramoyl-L-alanyl-D-glutamate:(L)-meso-2,6-diaminoheptanedioate gamma-ligase (ADP-forming) | UDP-N-acetylmuramoyl-L-alanyl-D-glutamate + ATP + meso-2,6-Diaminopimelate -> UDP-N-acetylmuramoyl-L-alanyl-D-gamma-glutamyl-meso-2-6-diaminopimelate + ADP + Phosphate + H+ | cytosol | 6.3.2.13 | CDD31407.1 | -
UDP-N-acetylmuramoyl-L-alanyl-D-glutamyl-meso-2,6-diaminoheptanedioate:D-alanyl-D-alanine ligase(ADP-forming) | ATP + Ala-Ala + UDP-N-acetylmuramoyl-L-alanyl-D-gamma-glutamyl-meso-2-6-diaminopimelate -> ADP + Phosphate + H+ + UDP-N-acetylmuramoyl-L-alanyl-D-glutamyl-6-carboxy-L-lysyl-D-alanyl- D-alanine | cytosol | 6.3.2.10, 6.3.2.15 | CDD31419.1 | -
meso-2,6-diaminoheptanedioate carboxy-lyase (L-lysine-forming) | H+ + meso-2,6-Diaminopimelate -> L-Lysine + CO2 | cytosol | 4.1.1.20 | CDD31147.1 | -

Genes: CDD31361.1, CDD31407.1, CDD31147.1, CDD31359.1, CDD31419.1, CDD31127.1, CDD31128.1, CDD30920.1

Subsystem: Lysine biosynthesis